One subsystem of 28037.232 (emmamglass/PATHGENN), a genome-scale metabolic model of Streptococcus mitis: 6 reactions and 3 genes.
The model file names no subsystems; reactions are grouped by the subsystem or pathway that their identifiers have in BiGG, VMH, KEGG or MetaCyc, so a group may be only a fragment of its pathway.
Gene identifiers with a prefix, such as dia:Dtpsy_1592, appear to be sequence matches in KEGG and can belong to other species.

1. 1,3,4,6-Tetrachloro-1,4-cyclohexadiene chlorohydrolase, EC 3.8.1.5
   1,3,4,6-Tetrachloro-1,4-cyclohexadiene + H2O <=> H+ + Cl- + 2,4,5-Trichloro-2,5-cyclohexadiene-1-ol  (cytosol)
   Genes: dia:Dtpsy_1592

2. LINB2-RXN, EC 3.8.1.5
   2,4,5-Trichloro-2,5-cyclohexadiene-1-ol + H2O <=> Cl- + 2,5-Dichloro-2,5-cyclohexadiene-1,4-diol + H+  (cytosol)
   Genes: dia:Dtpsy_1592

3. beta-hexachlorocyclohexane halidohydrolase, EC 3.8.1.5
   beta-BHC + H2O <=> beta-2,3,4,5,6-Pentachlorocyclohexanol + H+ + Cl-  (cytosol)
   Genes: dia:Dtpsy_1592

4. beta-2,3,4,5,6-Pentachlorocyclohexanol halidohydrolase, EC 3.8.1.5
   H2O + beta-2,3,4,5,6-Pentachlorocyclohexanol <=> beta-2,3,5,6-Tetrachloro-1,4-cyclohexanediol + H+ + Cl-  (cytosol)
   Genes: dia:Dtpsy_1592

5. Chloroacetic acid halidohydrolase, EC 3.8.1.2, 3.8.1.3
   Chloroacetic acid + H2O <=> H+ + Cl- + Glycolate  (cytosol)
   Genes: bcir:C2I06_20200

6. rxn03706, EC 1.13.11.2
   4-Chlorocatechol + O2 => 5-Chloro-2-hydroxymuconic semialdehyde + H+  (cytosol)
   Genes: sjj:SPJ_0097

Subsystem: Chlorocyclohexane and chlorobenzene degradation